One subsystem of KBase model GCF_000455605.1, a genome-scale metabolic model of Flavobacterium indicum GPTSA100-9 = DSM 17447: 8 reactions and 8 genes.
The model file names no subsystems; reactions are grouped by the subsystem or pathway that their identifiers have in BiGG, VMH, KEGG or MetaCyc, so a group may be only a fragment of its pathway.

1. ATP:D-ribose 5-phosphotransferase, EC 2.7.1.15
   ATP + D-Ribose ⇌ ADP + H+ + ribose-5-phosphate  (cytosol)
   Genes: KQS_RS13405
   KEGG R01051

2. D-ribose-5-phosphate aldose-ketose-isomerase, EC 5.3.1.6
   ribose-5-phosphate ⇌ D-Ribulose5-phosphate  (cytosol)
   Genes: KQS_RS13860
   KEGG R01056

3. D-Ribulose-5-phosphate 3-epimerase, EC 5.1.3.1
   D-Ribulose5-phosphate ⇌ D-Xylulose5-phosphate  (cytosol)
   Genes: KQS_RS11385
   KEGG R01529

4. Sedoheptulose-7-phosphate:D-glyceraldehyde-3-phosphate glycolaldehyde transferase, EC 2.2.1.1
   Glyceraldehyde3-phosphate + Sedoheptulose7-phosphate ⇌ ribose-5-phosphate + D-Xylulose5-phosphate  (cytosol)
   Genes: KQS_RS05190 or KQS_RS05195
   KEGG R01641

5. ATP:D-ribose-5-phosphate diphosphotransferase, EC 2.7.6.1
   ATP + ribose-5-phosphate ⇌ AMP + H+ + PRPP  (cytosol)
   Genes: KQS_RS00450
   KEGG R01049

6. 2-deoxy-D-ribose-5-phosphate acetaldehyde-lyase (D-glyceraldehyde-3-phosphate-forming), EC 4.1.2.4
   deoxyribose-5-phosphate ⇌ Acetaldehyde + Glyceraldehyde3-phosphate  (cytosol)
   Genes: KQS_RS01785
   KEGG R01066

7. sedoheptulose-7-phosphate:D-glyceraldehyde-3-phosphate glyceronetransferase, EC 2.2.1.2
   Glyceraldehyde3-phosphate + Sedoheptulose7-phosphate ⇌ D-fructose-6-phosphate + D-Erythrose4-phosphate  (cytosol)
   Genes: KQS_RS06065
   KEGG R08575

8. Deoxyribokinase, EC 2.7.1.15
   ADP + H+ + deoxyribose-5-phosphate ⇌ ATP + Thyminose  (cytosol)
   Genes: KQS_RS13405
   KEGG R02750

Subsystem: Pentose phosphate pathway